# Leucine Biosynthesis (SMP0394461)

Organism: Fusobacterium nucleatum subsp. animalis 3_1_33
Category: Metabolite Pathway / Metabolic
Propagated by homology from SMP0000831

## Description
Leucine biosynthesis involves a five-step conversion process starting with the valine precursor 2-keto-isovalerate interacting with acetyl-CoA and water through a 2-isopropylmalate synthase resulting in Coenzyme A, hydrogen Ion and 2-isopropylmalic acid. The latter compound reacts with isopropylmalate isomerase which dehydrates the compound resulting in a Isopropylmaleate. This compound reacts with water through a isopropylmalate isomerase resulting in 3-isopropylmalate. This compound interacts with a NAD-driven D-malate / 3-isopropylmalate dehydrogenase results in 2-isopropyl-3-oxosuccinate. This compound interacts spontaneously with hydrogen resulting in the release of carbon dioxide and ketoleucine. Ketoleucine interacts in a reversible reaction with L-glutamic acid through a branched-chain amino-acid aminotransferase resulting in Oxoglutaric acid and L-leucine. L-leucine can then be exported outside the cytoplasm through a transporter: L-amino acid efflux transporter. In the final step, ketoleucine can be catalyzed to form L-leucine by branched-chain amino-acid aminotransferase (IlvE) and tyrosine aminotransferase (TryB). L-Glutamic acid can also be transformed into oxoglutaric acid by these two enzymes. Tyrosine aminotransferase can be suppressed by lecuine, and inhibited by 2-keto-isovarlerate and its end product, tyrosine. 2-ketoisocaproate can not be introduced if 2-keto-isovarlerate inhibit TyrB and IlvE is absent.